One subsystem of AGORA2 Escherichia coli KTE154, a genome-scale metabolic model of Escherichia coli KTE154, version 2.01: 21 reactions and 14 genes.

- adenosyl-cobyric acid + 1-Aminopropan-2-ol <=> Adenosyl cobinamide + Water in the cytosol. adenosylcobinamide amidohydrolase (EC 3.5.1.90), encoded by WP_001300506.1.
- Adenosyl cobinamide + ATP => Adenosyl cobinamide phosphate + ADP + proton in the cytosol. Adenosyl cobinamide kinase (EC 2.7.1.156), encoded by A317_RS23905 or (A317_RS13525 or WP_000951777.1).
- Adenosyl cobinamide phosphate + GTP + proton => Adenosine-GDP-cobinamide + Diphosphate in the cytosol. Adenosyl cobinamide phosphate guanyltransferase (EC 2.7.1.156), encoded by 1182728.3.4712_35.peg.
- Adenosine-GDP-cobinamide + N1-(alpha-D-ribosyl)-5,6-dimethylbenzimidazole => Adenosylcobalamin + GMP + proton in the cytosol. Adenosylcobalamin 5-phosphate synthase (EC 3.1.3.73), encoded by 1182728.3.4711_37.peg.
- ATP + Cob(I)alamin + proton <=> Adenosylcobalamin + triphosphate(5-) in the cytosol. cob(I)alamin adenosyltransferase (EC 2.5.1.17), no gene assigned.
- ATP + Cobinamide + proton <=> Adenosyl cobinamide + triphosphate(5-) in the cytosol. Cobinamide adenyltransferase (EC 2.5.1.17), encoded by A317_RS19985.
- Adenosyl cobinamide + GTP => Adenosyl cobinamide phosphate + GDP + proton in the cytosol. Adenosyl cobinamide kinase (GTP) (EC 2.7.1.156), encoded by A317_RS23905 or (A317_RS13525 or WP_000951777.1).
- adenosyl-cobyric acid + 1-Aminopropan-2-ol + ATP => Adenosyl cobinamide + ADP + proton + hydrogenphosphate in the cytosol. adenosylcobinamide-phosphate synthase (EC 6.3.1.10), encoded by 1182728.3.3742.peg.
- adenosyl-cobyric acid + D-1-Aminopropan-2-ol O-phosphate + ATP => Adenosyl cobinamide phosphate + ADP + proton + hydrogenphosphate in the cytosol. adenosylcobinamide-phosphate synthase (EC 6.3.1.10), encoded by 1182728.3.3742.peg.
- S-Adenosyl-L-methionine + cobalt-precorrin 4 => S-Adenosyl-L-homocysteine + cobalt-precorrin 5 + proton in the cytosol. precorrin-4 C11-methyltransferase (EC 2.1.1.133), no gene assigned.
- S-Adenosyl-L-methionine + Precorrin 1 <=> S-Adenosyl-L-homocysteine + dihydrosirohydrochlorin in the cytosol. S adenosyl L methionine precorrin 1 C methyltransferase, encoded by A317_RS07155.
- S-Adenosyl-L-methionine + Uroporphyrinogen III <=> S-Adenosyl-L-homocysteine + proton + Precorrin 1 in the cytosol. S adenosyl L methionine uroporphyrinogen III C methyltransferase, encoded by A317_RS07155.
- dihydrosirohydrochlorin + Nicotinamide adenine dinucleotide => proton + Nicotinamide adenine dinucleotide - reduced + sirohydrochlorin in the cytosol. sirohydrochlorin dehydrogenase (NAD) (EC 1.3.1.76, 2.1.1.107), encoded by 1182728.3.1412_1.peg or 1182728.3.1412_1.peg.
- Fe2+ + sirohydrochlorin => 3 proton + Siroheme in the cytosol. sirohydrochlorin ferrochelatase (EC 2.1.1.107, 1.3.1.76, 4.99.1.4), encoded by A317_RS07155.
- S-Adenosyl-L-methionine + cobalt-precorrin 5 + Water => Acetaldehyde + S-Adenosyl-L-homocysteine + cobalt-precorrin 6 + proton in the cytosol. precorrin-5 C1-methyltransferase (EC 2.1.1.-), no gene assigned.
- 2 S-Adenosyl-L-methionine + Coproporphyrinogen III => 2 Carbon dioxide + 2 5-Deoxyadenosine + 2 L-methionine + Protoporphyrinogen IX in the cytosol. Oxygen Independent coproporphyrinogen-III oxidase (EC 1.3.99.22), encoded by A317_RS09985.
- 3 Fumarate + Protoporphyrinogen IX => Protoporphyrin + 3 Succinate in the cytosol. protoporphyrinogen oxidase (anaerobic) (EC 1.3.3.4), encoded by A317_RS09920.
- 2 Cob(II)yrinate a,c diamide + Nicotinamide adenine dinucleotide - reduced => 2 Cob(I)yrinate a,c diamide + proton + Nicotinamide adenine dinucleotide in the cytosol. cob(II)yrinic acid a,c-diamide reductase (EC 1.16.8.1), no gene assigned.
- ATP + Cob(I)yrinate a,c diamide + proton => Adenosyl cobyrinate diamide + triphosphate(5-) in the cytosol. cob(I)yrinic acid a,c-diamide adenosyltransferase (EC 2.5.1.17), encoded by 1182728.3.3947_29.peg.
- ATP + L-threonine => ADP + proton + L-Threonine O-3-phosphate in the cytosol. L threonine kinase (EC 2.7.1.177), no gene assigned.
- N1-(5-Phospho-alpha-D-ribosyl)-5,6-dimethylbenzimidazole + Water => hydrogenphosphate + N1-(alpha-D-ribosyl)-5,6-dimethylbenzimidazole in the cytosol. alpha-ribazole 5-phosphate phosphatase (EC 3.1.3.-), encoded by A317_RS16585.

Genes: 1182728.3.4712_35.peg, WP_001300506.1, 1182728.3.3742.peg, A317_RS23905, A317_RS13525, WP_000951777.1, 1182728.3.4711_37.peg, A317_RS19985, A317_RS09985, 1182728.3.3947_29.peg, A317_RS07155, A317_RS09920, A317_RS16585, 1182728.3.1412_1.peg

Subsystem: Vitamin B12 metabolism